Purine metabolism in Hydrogenovibrio halophilus DSM 12350
Subsystem of EMBL GEMs Hydrogenovibrio halophilus DSM 12350, a genome-scale metabolic model of Hydrogenovibrio halophilus DSM 12350. It holds 3 reactions.
The model file names no subsystems; reactions are grouped by the subsystem or pathway that their identifiers have in BiGG, VMH, KEGG or MetaCyc, so a group may be only a fragment of its pathway.

- Allantoin [extracellular space] + H+ [extracellular space] <=> Allantoin [cytosol] + H+ [cytosol]. Allantoin transport in via proton symport, no gene assigned.
- ATP + Deoxyadenosine => ADP + DAMP + H+ in the cytosol. Deoxyadenosine kinase (EC 2.7.1.76), no gene assigned.
- ATP + Deoxyguanosine => ADP + DGMP + H+ in the cytosol. Deoxyguanosine kinase (EC 2.7.1.113, 2.7.1.145, 2.7.1.74), no gene assigned.